# Metabolic pathways - Morganella morganii (part 3 of 8)
KEGG pathway mmk01100
Organism: Morganella morganii (Prokaryotes > Bacteria > Enterobacteria > Morganella)
Projected from a reference pathway through KEGG orthologs, so not all of it need apply to this organism.

## Ubiquinone biosynthesis, prokaryotes, chorismate (+ polyprenyl-PP) => ubiquinol (module M00117, complete in this genome)
Step 5: 2-Polyprenyl-6-hydroxyphenol <=> 2-Polyprenyl-6-methoxyphenol. 2-Polyprenyl-6-hydroxyphenol + S-Adenosyl-L-methionine <=> 2-Polyprenyl-6-methoxyphenol + S-Adenosyl-L-homocysteine (R08769, EC 2.1.1.222). Catalysed by 2-polyprenyl-6-hydroxyphenyl methylase / 3-demethylubiquinone-9 3-methyltransferase: MU9_1842.
Step 6: 2-Polyprenyl-6-methoxyphenol <=> 2-Methoxy-6-all-trans-polyprenyl-1,4-benzoquinol. 2-Polyprenyl-6-methoxyphenol + Oxygen <=> 2-Methoxy-6-all-trans-polyprenyl-1,4-benzoquinol + H2O (R12658, EC 1.14.13.-). Catalysed by 2-octaprenyl-6-methoxyphenol hydroxylase: MU9_3021.
Step 7: 2-Methoxy-6-all-trans-polyprenyl-1,4-benzoquinol <=> 5-Methoxy-2-methyl-3-(all-trans-polyprenyl)benzene-1,4-diol. S-Adenosyl-L-methionine + 2-Methoxy-6-all-trans-polyprenyl-1,4-benzoquinol <=> S-Adenosyl-L-homocysteine + 5-Methoxy-2-methyl-3-(all-trans-polyprenyl)benzene-1,4-diol (R09737, EC 2.1.1.201). Catalysed by demethylmenaquinone methyltransferase / 2-methoxy-6-polyprenyl-1,4-benzoquinol methylase: MU9_760.
Step 8: 5-Methoxy-2-methyl-3-(all-trans-polyprenyl)benzene-1,4-diol <=> 3-Demethylubiquinol. 5-Methoxy-2-methyl-3-(all-trans-polyprenyl)benzene-1,4-diol + Reduced acceptor + Oxygen <=> 3-Demethylubiquinol + Acceptor + H2O (R12067, EC 1.14.99.60). Catalysed by 3-demethoxyubiquinol 3-hydroxylase: MU9_1363.
Step 9: 3-Demethylubiquinol <=> Ubiquinol. S-Adenosyl-L-methionine + 3-Demethylubiquinol <=> S-Adenosyl-L-homocysteine + Ubiquinol (R12657, EC 2.1.1.64). Catalysed by 2-polyprenyl-6-hydroxyphenyl methylase / 3-demethylubiquinone-9 3-methyltransferase: MU9_1842.

## C5 isoprenoid biosynthesis, non-mevalonate pathway (module M00096, complete in this genome)
Step 1: D-Glyceraldehyde 3-phosphate + Pyruvate <=> 1-Deoxy-D-xylulose 5-phosphate. Pyruvate + D-Glyceraldehyde 3-phosphate <=> 1-Deoxy-D-xylulose 5-phosphate + CO2 (R05636, EC 2.2.1.7). Catalysed by 1-deoxy-D-xylulose-5-phosphate synthase: MU9_3261.
Step 2: 1-Deoxy-D-xylulose 5-phosphate <=> 2-C-Methyl-D-erythritol 4-phosphate. 2-C-Methyl-D-erythritol 4-phosphate + NADP+ <=> 1-Deoxy-D-xylulose 5-phosphate + NADPH + H+ (R05688, EC 1.1.1.267). Catalysed by 1-deoxy-D-xylulose-5-phosphate reductoisomerase: MU9_938.
Step 3: 2-C-Methyl-D-erythritol 4-phosphate <=> 4-(Cytidine 5'-diphospho)-2-C-methyl-D-erythritol. 2-C-Methyl-D-erythritol 4-phosphate + CTP <=> 4-(Cytidine 5'-diphospho)-2-C-methyl-D-erythritol + Diphosphate (R05633, EC 2.7.7.60). Catalysed by 2-C-methyl-D-erythritol 4-phosphate cytidylyltransferase: MU9_969.
Step 4: 4-(Cytidine 5'-diphospho)-2-C-methyl-D-erythritol <=> 2-Phospho-4-(cytidine 5'-diphospho)-2-C-methyl-D-erythritol. 4-(Cytidine 5'-diphospho)-2-C-methyl-D-erythritol + ATP <=> 2-Phospho-4-(cytidine 5'-diphospho)-2-C-methyl-D-erythritol + ADP (R05634, EC 2.7.1.148). Catalysed by 4-diphosphocytidyl-2-C-methyl-D-erythritol kinase: MU9_1988.
Step 5: 2-Phospho-4-(cytidine 5'-diphospho)-2-C-methyl-D-erythritol <=> 2-C-Methyl-D-erythritol 2,4-cyclodiphosphate. 2-Phospho-4-(cytidine 5'-diphospho)-2-C-methyl-D-erythritol <=> 2-C-Methyl-D-erythritol 2,4-cyclodiphosphate + CMP (R05637, EC 4.6.1.12). Catalysed by 2-C-methyl-D-erythritol 2,4-cyclodiphosphate synthase: MU9_970.
Step 6: 2-C-Methyl-D-erythritol 2,4-cyclodiphosphate <=> 1-Hydroxy-2-methyl-2-butenyl 4-diphosphate. 2-C-Methyl-D-erythritol 2,4-cyclodiphosphate + 2 Reduced ferredoxin <=> 1-Hydroxy-2-methyl-2-butenyl 4-diphosphate + H2O + 2 Oxidized ferredoxin (R08689, EC 1.17.7.1). Catalysed by (E)-4-hydroxy-3-methylbut-2-enyl-diphosphate synthase: MU9_1713. Alternatively: 1-Hydroxy-2-methyl-2-butenyl 4-diphosphate + H2O + Oxidized flavodoxin <=> 2-C-Methyl-D-erythritol 2,4-cyclodiphosphate + Reduced flavodoxin (R10859, EC 1.17.7.3). Catalysed by (E)-4-hydroxy-3-methylbut-2-enyl-diphosphate synthase: MU9_1713.
Step 7: 1-Hydroxy-2-methyl-2-butenyl 4-diphosphate <=> Isopentenyl diphosphate. 1-Hydroxy-2-methyl-2-butenyl 4-diphosphate + 2 Reduced ferredoxin + 2 H+ <=> Isopentenyl diphosphate + 2 Oxidized ferredoxin + H2O (R05884, EC 1.17.7.4). Catalysed by 4-hydroxy-3-methylbut-2-en-1-yl diphosphate reductase: MU9_854.
Step 8: Isopentenyl diphosphate <=> Dimethylallyl diphosphate (R01123, EC 5.3.3.2). Catalysed by isopentenyl-diphosphate Delta-isomerase: MU9_649.

## Thiamine biosynthesis, prokaryotes, AIR (+ DXP/tyrosine) => TMP/TPP (module M00127, complete in this genome)
Step 1: Sulfur-carrier protein <=> Adenylyl-[sulfur-carrier protein]. Sulfur-carrier protein + ATP <=> Adenylyl-[sulfur-carrier protein] + Diphosphate (R07459, EC 2.7.7.73). Catalysed by sulfur carrier protein ThiS adenylyltransferase: MU9_699.
Step 2: Adenylyl-[sulfur-carrier protein] <=> Thiocarboxy-[sulfur-carrier protein]. [Enzyme]-S-sulfanylcysteine + Adenylyl-[sulfur-carrier protein] + Reduced acceptor <=> AMP + Thiocarboxy-[sulfur-carrier protein] + [Enzyme]-cysteine + Acceptor (R07461, EC 2.8.1.4). Catalysed by tRNA uracil 4-sulfurtransferase: MU9_3258.
Step 3: New starting compound: L-Tyrosine <=> Iminoglycine. L-Tyrosine + S-Adenosyl-L-methionine + Reduced acceptor <=> Iminoglycine + 4-Cresol + 5'-Deoxyadenosine + L-Methionine + Acceptor (R10246, EC 4.1.99.19). Catalysed by 2-iminoacetate synthase: MU9_696.
Step 4: 1-Deoxy-D-xylulose 5-phosphate + Iminoglycine + Thiocarboxy-[sulfur-carrier protein] <=> 2-[(2R,5Z)-2-Carboxy-4-methylthiazol-5(2H)-ylidene]ethyl phosphate. 1-Deoxy-D-xylulose 5-phosphate + Iminoglycine + Thiocarboxy-[sulfur-carrier protein] <=> 2-[(2R,5Z)-2-Carboxy-4-methylthiazol-5(2H)-ylidene]ethyl phosphate + Sulfur-carrier protein + 2 H2O (R10247, EC 2.8.1.10). Catalysed by thiazole synthase: MU9_697.
Step 5: 2-[(2R,5Z)-2-Carboxy-4-methylthiazol-5(2H)-ylidene]ethyl phosphate <=> 2-(2-Carboxy-4-methylthiazol-5-yl)ethyl phosphate. Reaction R09977. No gene is listed for this step.
Step 6: New starting compound: Aminoimidazole ribotide <=> 4-Amino-2-methyl-5-(phosphooxymethyl)pyrimidine. Aminoimidazole ribotide + S-Adenosyl-L-methionine <=> 4-Amino-2-methyl-5-(phosphooxymethyl)pyrimidine + 5'-Deoxyadenosine + L-Methionine + Formate + CO (R03472, EC 4.1.99.17). Catalysed by phosphomethylpyrimidine synthase: MU9_701.
Step 7: 4-Amino-2-methyl-5-(phosphooxymethyl)pyrimidine <=> 4-Amino-5-hydroxymethyl-2-methylpyrimidine diphosphate. ATP + 4-Amino-2-methyl-5-(phosphooxymethyl)pyrimidine <=> ADP + 4-Amino-5-hydroxymethyl-2-methylpyrimidine diphosphate (R04509, EC 2.7.4.7). Catalysed by hydroxymethylpyrimidine/phosphomethylpyrimidine kinase: MU9_2521.
Step 8: 4-Amino-5-hydroxymethyl-2-methylpyrimidine diphosphate + 2-(2-Carboxy-4-methylthiazol-5-yl)ethyl phosphate <=> Thiamin monophosphate. 4-Amino-5-hydroxymethyl-2-methylpyrimidine diphosphate + 2-(2-Carboxy-4-methylthiazol-5-yl)ethyl phosphate <=> Thiamin monophosphate + Diphosphate + CO2 (R10712, EC 2.5.1.3). Catalysed by thiamine-phosphate pyrophosphorylase: MU9_700.
Step 9: Thiamin monophosphate <=> Thiamin diphosphate. ATP + Thiamin monophosphate <=> ADP + Thiamin diphosphate (R00617, EC 2.7.4.16). Catalysed by thiamine-monophosphate kinase: MU9_3262.

## Deoxyribonucleotide biosynthesis, ADP/GDP/CDP/UDP => dATP/dGTP/dCTP/dUTP (module M00053, complete in this genome)
Step 1: ADP <=> dADP. dADP + Thioredoxin disulfide + H2O <=> Thioredoxin + ADP (R02017, EC 1.17.4.1). Catalysed by ribonucleoside-diphosphate reductase alpha chain: MU9_1326, MU9_1841; ribonucleoside-diphosphate reductase beta chain: MU9_1325, MU9_1840.
Step 2: dADP <=> dATP. ATP + dADP <=> ADP + dATP (R01137, EC 2.7.4.6). Catalysed by nucleoside-diphosphate kinase: MU9_1708.
Step 3: New starting compound: GDP <=> dGDP. dGDP + Thioredoxin disulfide + H2O <=> GDP + Thioredoxin (R02019, EC 1.17.4.1). Catalysed by ribonucleoside-diphosphate reductase alpha chain: MU9_1326, MU9_1841; ribonucleoside-diphosphate reductase beta chain: MU9_1325, MU9_1840.
Step 4: dGDP <=> dGTP. ATP + dGDP <=> ADP + dGTP (R01857, EC 2.7.4.6). Catalysed by nucleoside-diphosphate kinase: MU9_1708.
Step 5: New starting compound: CDP <=> dCDP. dCDP + Thioredoxin disulfide + H2O <=> Thioredoxin + CDP (R02024, EC 1.17.4.1). Catalysed by ribonucleoside-diphosphate reductase alpha chain: MU9_1326, MU9_1841; ribonucleoside-diphosphate reductase beta chain: MU9_1325, MU9_1840.
Step 6: dCDP <=> dCTP. ATP + dCDP <=> ADP + dCTP (R02326, EC 2.7.4.6). Catalysed by nucleoside-diphosphate kinase: MU9_1708.
Step 7: New starting compound: UDP <=> dUDP. dUDP + Thioredoxin disulfide + H2O <=> Thioredoxin + UDP (R02018, EC 1.17.4.1). Catalysed by ribonucleoside-diphosphate reductase alpha chain: MU9_1326, MU9_1841; ribonucleoside-diphosphate reductase beta chain: MU9_1325, MU9_1840.
Step 8: dUDP <=> dUTP. ATP + dUDP <=> ADP + dUTP (R02331, EC 2.7.4.6). Catalysed by nucleoside-diphosphate kinase: MU9_1708.

## Gluconeogenesis, oxaloacetate => fructose-6P (module M00003, complete in this genome)
Step 1: Oxaloacetate <=> Phosphoenolpyruvate. ATP + Oxaloacetate <=> ADP + Phosphoenolpyruvate + CO2 (R00341, EC 4.1.1.49). Catalysed by phosphoenolpyruvate carboxykinase (ATP): MU9_431.
Step 2: Phosphoenolpyruvate <=> 2-Phospho-D-glycerate. 2-Phospho-D-glycerate <=> Phosphoenolpyruvate + H2O (R00658, EC 4.2.1.11). Catalysed by enolase 1/2/3: MU9_1162.
Step 3: 2-Phospho-D-glycerate <=> 3-Phospho-D-glycerate (R01518, EC 5.4.2.11). Catalysed by 2,3-bisphosphoglycerate-dependent phosphoglycerate mutase: MU9_1409; 2,3-bisphosphoglycerate-dependent phosphoglycerate mutase: MU9_832.
Step 4: 3-Phospho-D-glycerate <=> 3-Phospho-D-glyceroyl phosphate. ATP + 3-Phospho-D-glycerate <=> ADP + 3-Phospho-D-glyceroyl phosphate (R01512, EC 2.7.2.3). Catalysed by phosphoglycerate kinase: MU9_1174.
Step 5: 3-Phospho-D-glyceroyl phosphate <=> D-Glyceraldehyde 3-phosphate. D-Glyceraldehyde 3-phosphate + Orthophosphate + NAD+ <=> 3-Phospho-D-glyceroyl phosphate + NADH + H+ (R01061, EC 1.2.1.12). Catalysed by glyceraldehyde 3-phosphate dehydrogenase (phosphorylating): MU9_2337.
Step 6: D-Glyceraldehyde 3-phosphate <=> Glycerone phosphate (R01015, EC 5.3.1.1). Catalysed by triosephosphate isomerase (TIM): MU9_572.
Step 7: Glycerone phosphate + D-Glyceraldehyde 3-phosphate <=> D-Fructose 1,6-bisphosphate. D-Fructose 1,6-bisphosphate <=> Glycerone phosphate + D-Glyceraldehyde 3-phosphate (R01068, EC 4.1.2.13). Catalysed by fructose-bisphosphate aldolase, class II: MU9_1175, MU9_92; fructose-bisphosphate aldolase, class I: MU9_2518.
Step 8: D-Fructose 1,6-bisphosphate <=> D-Fructose 6-phosphate. D-Fructose 1,6-bisphosphate + H2O <=> D-Fructose 6-phosphate + Orthophosphate (R00762, EC 3.1.3.11). Catalysed by fructose-1,6-bisphosphatase I: MU9_194.

## Ubiquinone biosynthesis, O2-independent, prokaryotes, chorismate (+ polyprenyl-PP) => ubiquinol (module M00989, complete in this genome)
Step 1: Chorismate <=> 4-Hydroxybenzoate. Reaction R01302 (MU9_725), as in step 1 of module M00117.
Step 2: 4-Hydroxybenzoate + all-trans-Polyprenyl diphosphate <=> 4-Hydroxy-3-polyprenylbenzoate. Reaction R05000 (MU9_726), as in step 2 of module M00117.
Step 3: 4-Hydroxy-3-polyprenylbenzoate <=> 2-Polyprenylphenol. Reaction R04985 (MU9_768, MU9_2571), as in step 3 of module M00117.
Step 4: 2-Polyprenylphenol <=> 2-Polyprenyl-6-hydroxyphenol. 2-Polyprenylphenol + Prephenate + Acceptor <=> 2-Polyprenyl-6-hydroxyphenol + Phenylpyruvate + CO2 + Reduced acceptor (R13439, EC 1.97.1.15). Catalysed by 2-(all-trans-polyprenyl)phenol 6-hydroxylase (prephenate) UbiU: MU9_160; 2-(all-trans-polyprenyl)phenol 6-hydroxylase (prephenate) UbiV: MU9_161.
Step 5: 2-Polyprenyl-6-hydroxyphenol <=> 2-Polyprenyl-6-methoxyphenol. Reaction R08769 (MU9_1842), as in step 5 of module M00117.
Step 6: 2-Polyprenyl-6-methoxyphenol <=> 2-Methoxy-6-all-trans-polyprenyl-1,4-benzoquinol. 2-Polyprenyl-6-methoxyphenol + Prephenate + Acceptor <=> 2-Methoxy-6-all-trans-polyprenyl-1,4-benzoquinol + Phenylpyruvate + CO2 + Reduced acceptor (R13440, EC 1.97.1.15). Catalysed by 2-(all-trans-polyprenyl)phenol 6-hydroxylase (prephenate) UbiU: MU9_160; 2-(all-trans-polyprenyl)phenol 6-hydroxylase (prephenate) UbiV: MU9_161.
Step 7: 2-Methoxy-6-all-trans-polyprenyl-1,4-benzoquinol <=> 5-Methoxy-2-methyl-3-(all-trans-polyprenyl)benzene-1,4-diol. Reaction R09737 (MU9_760), as in step 7 of module M00117.
Step 8: 5-Methoxy-2-methyl-3-(all-trans-polyprenyl)benzene-1,4-diol <=> 3-Demethylubiquinol. 5-Methoxy-2-methyl-3-(all-trans-polyprenyl)benzene-1,4-diol + Prephenate + Acceptor <=> 3-Demethylubiquinol + Phenylpyruvate + CO2 + Reduced acceptor (R13441, EC 1.97.1.15). Catalysed by 2-(all-trans-polyprenyl)phenol 6-hydroxylase (prephenate) UbiU: MU9_160; 2-(all-trans-polyprenyl)phenol 6-hydroxylase (prephenate) UbiV: MU9_161.
Step 9: 3-Demethylubiquinol <=> Ubiquinol. Reaction R12657 (MU9_1842), as in step 9 of module M00117.

## PreQ1 biosynthesis, GTP => 7-Aminomethyl-7-deazaguanine (module M00988, complete in this genome)
Step 1: GTP <=> Formamidopyrimidine nucleoside triphosphate. Reaction R00428 (MU9_1461), as in step 1 of module M00126.
Step 2: Formamidopyrimidine nucleoside triphosphate <=> 2,5-Diaminopyrimidine nucleoside triphosphate. Reaction R05046 (MU9_1461), as in step 2 of module M00126.
Step 3: 2,5-Diaminopyrimidine nucleoside triphosphate <=> 2,5-Diamino-6-(5'-triphosphoryl-3',4'-trihydroxy-2'-oxopentyl)-amino-4-oxopyrimidine. Reaction R05048 (MU9_1461), as in step 3 of module M00126.
Step 4: 2,5-Diamino-6-(5'-triphosphoryl-3',4'-trihydroxy-2'-oxopentyl)-amino-4-oxopyrimidine <=> 7,8-Dihydroneopterin 3'-triphosphate. Reaction R04639 (MU9_1461), as in step 4 of module M00126.
Step 5: 7,8-Dihydroneopterin 3'-triphosphate <=> 6-Carboxy-5,6,7,8-tetrahydropterin. 7,8-Dihydroneopterin 3'-triphosphate + H2O <=> 6-Carboxy-5,6,7,8-tetrahydropterin + Acetaldehyde + Triphosphate (R09959, EC 4.1.2.50). Catalysed by 6-pyruvoyltetrahydropterin/6-carboxytetrahydropterin synthase: MU9_966.
Step 6: 6-Carboxy-5,6,7,8-tetrahydropterin <=> 7-Carboxy-7-carbaguanine. 6-Carboxy-5,6,7,8-tetrahydropterin <=> 7-Carboxy-7-carbaguanine + Ammonia (R10002, EC 4.3.99.3). Catalysed by 7-carboxy-7-deazaguanine synthase: MU9_965.
Step 7: 7-Carboxy-7-carbaguanine <=> 7-Cyano-7-carbaguanine. 2 ATP + Ammonia + 7-Carboxy-7-carbaguanine <=> 2 AMP + 2 Diphosphate + 7-Cyano-7-carbaguanine (R09978, EC 6.3.4.20). Catalysed by 7-cyano-7-deazaguanine synthase: MU9_3235.
Step 8: 7-Cyano-7-carbaguanine <=> 7-Aminomethyl-7-carbaguanine. 7-Aminomethyl-7-carbaguanine + 2 NADP+ <=> 7-Cyano-7-carbaguanine + 2 NADPH + 2 H+ (R07605, EC 1.7.1.13). Catalysed by 7-cyano-7-deazaguanine reductase: MU9_924.

## Shikimate pathway, phosphoenolpyruvate + erythrose-4P => chorismate (module M00022, complete in this genome)
Step 1: Phosphoenolpyruvate + D-Erythrose 4-phosphate <=> 2-Dehydro-3-deoxy-D-arabino-heptonate 7-phosphate. Phosphoenolpyruvate + D-Erythrose 4-phosphate + H2O <=> 2-Dehydro-3-deoxy-D-arabino-heptonate 7-phosphate + Orthophosphate (R01826, EC 2.5.1.54). Catalysed by 3-deoxy-7-phosphoheptulonate synthase: MU9_1301, MU9_1408, MU9_2420.
Step 2: 2-Dehydro-3-deoxy-D-arabino-heptonate 7-phosphate <=> 3-Dehydroquinate. 2-Dehydro-3-deoxy-D-arabino-heptonate 7-phosphate <=> 3-Dehydroquinate + Orthophosphate (R03083, EC 4.2.3.4). Catalysed by 3-dehydroquinate synthase: MU9_408.
Step 3: 3-Dehydroquinate <=> 3-Dehydroshikimate. 3-Dehydroquinate <=> 3-Dehydroshikimate + H2O (R03084, EC 4.2.1.10). Catalysed by 3-dehydroquinate dehydratase II: MU9_3378.
Step 4: 3-Dehydroshikimate <=> Shikimate. Shikimate + NADP+ <=> 3-Dehydroshikimate + NADPH + H+ (R02413, EC 1.1.1.25). Catalysed by shikimate dehydrogenase: MU9_273.
Step 5: Shikimate <=> Shikimate 3-phosphate. ATP + Shikimate <=> ADP + Shikimate 3-phosphate (R02412, EC 2.7.1.71). Catalysed by shikimate kinase: MU9_1285, MU9_409.
Step 6: Shikimate 3-phosphate <=> 5-O-(1-Carboxyvinyl)-3-phosphoshikimate. Phosphoenolpyruvate + Shikimate 3-phosphate <=> Orthophosphate + 5-O-(1-Carboxyvinyl)-3-phosphoshikimate (R03460, EC 2.5.1.19). Catalysed by 3-phosphoshikimate 1-carboxyvinyltransferase: MU9_1531.
Step 7: 5-O-(1-Carboxyvinyl)-3-phosphoshikimate <=> Chorismate. 5-O-(1-Carboxyvinyl)-3-phosphoshikimate <=> Chorismate + Orthophosphate (R01714, EC 4.2.3.5). Catalysed by chorismate synthase: MU9_2594.

## Pyridoxal phosphate biosynthesis, erythrose-4P => pyridoxal-P (module M00124, complete in this genome)
Step 1: D-Erythrose 4-phosphate <=> 4-Phospho-D-erythronate. D-Erythrose 4-phosphate + NAD+ + H2O <=> 4-Phospho-D-erythronate + NADH + H+ (R01825, EC 1.2.1.72). Catalysed by D-erythrose 4-phosphate dehydrogenase: MU9_1173.
Step 2: 4-Phospho-D-erythronate <=> 2-Oxo-3-hydroxy-4-phosphobutanoate. 4-Phospho-D-erythronate + NAD+ <=> 2-Oxo-3-hydroxy-4-phosphobutanoate + NADH + H+ (R04210, EC 1.1.1.290). Catalysed by erythronate-4-phosphate dehydrogenase: MU9_2580.
Step 3: 2-Oxo-3-hydroxy-4-phosphobutanoate <=> O-Phospho-4-hydroxy-L-threonine. O-Phospho-4-hydroxy-L-threonine + 2-Oxoglutarate <=> 2-Oxo-3-hydroxy-4-phosphobutanoate + L-Glutamate (R05085, EC 2.6.1.52). Catalysed by phosphoserine aminotransferase: MU9_1530.
Step 4: O-Phospho-4-hydroxy-L-threonine <=> 2-Amino-3-oxo-4-phosphonooxybutyrate. O-Phospho-4-hydroxy-L-threonine + NAD+ <=> 2-Amino-3-oxo-4-phosphonooxybutyrate + NADH + H+ (R05681, EC 1.1.1.262). Catalysed by 4-hydroxythreonine-4-phosphate dehydrogenase: MU9_889.
Step 5: 2-Amino-3-oxo-4-phosphonooxybutyrate <=> 3-Amino-2-oxopropyl phosphate. 2-Amino-3-oxo-4-phosphonooxybutyrate <=> 3-Amino-2-oxopropyl phosphate + CO2 (R07406, EC 1.1.1.262). Catalysed by 4-hydroxythreonine-4-phosphate dehydrogenase: MU9_889.
Step 6: 3-Amino-2-oxopropyl phosphate <=> Pyridoxine phosphate. 3-Amino-2-oxopropyl phosphate + 1-Deoxy-D-xylulose 5-phosphate <=> Pyridoxine phosphate + Orthophosphate + 2 H2O (R05838, EC 2.6.99.2). Catalysed by pyridoxine 5-phosphate synthase: MU9_1663.
Step 7: Pyridoxine phosphate <=> Pyridoxal phosphate. Pyridoxine phosphate + Oxygen <=> Hydrogen peroxide + Pyridoxal phosphate (R00278, EC 1.4.3.5). Catalysed by pyridoxamine 5'-phosphate oxidase: MU9_2384.

## UDP-MurNAc biosynthesis, Fru-6P => UDP-MurNAc (module M00995, complete in this genome)
Step 1: D-Fructose 6-phosphate <=> D-Glucosamine 6-phosphate. L-Glutamine + D-Fructose 6-phosphate <=> L-Glutamate + D-Glucosamine 6-phosphate (R00768, EC 2.6.1.16). Catalysed by glutamine---fructose-6-phosphate transaminase (isomerizing): MU9_477.
Step 2: D-Glucosamine 6-phosphate <=> alpha-D-Glucosamine 1-phosphate. alpha-D-Glucosamine 1-phosphate <=> D-Glucosamine 6-phosphate (R02060, EC 5.4.2.10). Catalysed by phosphoglucosamine mutase: MU9_178.
Step 3: alpha-D-Glucosamine 1-phosphate <=> N-Acetyl-alpha-D-glucosamine 1-phosphate. Acetyl-CoA + alpha-D-Glucosamine 1-phosphate <=> CoA + N-Acetyl-alpha-D-glucosamine 1-phosphate (R05332, EC 2.3.1.157). Catalysed by bifunctional UDP-N-acetylglucosamine pyrophosphorylase / glucosamine-1-phosphate N-acetyltransferase: MU9_476.
Step 4: N-Acetyl-alpha-D-glucosamine 1-phosphate <=> UDP-N-acetyl-alpha-D-glucosamine. UTP + N-Acetyl-alpha-D-glucosamine 1-phosphate <=> Diphosphate + UDP-N-acetyl-alpha-D-glucosamine (R00416, EC 2.7.7.23). Catalysed by bifunctional UDP-N-acetylglucosamine pyrophosphorylase / glucosamine-1-phosphate N-acetyltransferase: MU9_476.
Step 5: UDP-N-acetyl-alpha-D-glucosamine <=> UDP-N-acetyl-3-(1-carboxyvinyl)-D-glucosamine. Phosphoenolpyruvate + UDP-N-acetyl-alpha-D-glucosamine <=> UDP-N-acetyl-3-(1-carboxyvinyl)-D-glucosamine + Orthophosphate (R00660, EC 2.5.1.7). Catalysed by UDP-N-acetylglucosamine 1-carboxyvinyltransferase: MU9_3344.
Step 6: UDP-N-acetyl-3-(1-carboxyvinyl)-D-glucosamine <=> UDP-N-acetylmuramate. UDP-N-acetylmuramate + NAD+ <=> UDP-N-acetyl-3-(1-carboxyvinyl)-D-glucosamine + NADH + H+ (R03191, EC 1.3.1.98). Catalysed by UDP-N-acetylmuramate dehydrogenase: MU9_317. Alternatively: UDP-N-acetylmuramate + NADP+ <=> UDP-N-acetyl-3-(1-carboxyvinyl)-D-glucosamine + NADPH + H+ (R03192, EC 1.3.1.98). Catalysed by UDP-N-acetylmuramate dehydrogenase: MU9_317.

## Methylcitrate cycle (module M00982, complete in this genome)
Step 1: Oxaloacetate + Propanoyl-CoA <=> 2-Methylcitrate. 2-Methylcitrate + CoA <=> Propanoyl-CoA + Oxaloacetate + H2O (R00931, EC 2.3.3.5). Catalysed by 2-methylcitrate synthase: MU9_2232.
Step 2: 2-Methylcitrate <=> 2-Methyl-trans-aconitate. Reaction R11263. No gene is listed for this step.
Step 3: 2-Methyl-trans-aconitate <=> (Z)-But-2-ene-1,2,3-tricarboxylate. Reaction R11264. No gene is listed for this step.
- Alternative to steps 2-3: 2-Methylcitrate <=> (Z)-But-2-ene-1,2,3-tricarboxylate. 2-Methylcitrate <=> (Z)-But-2-ene-1,2,3-tricarboxylate + H2O (R04424, EC 4.2.1.79). Catalysed by 2-methylcitrate dehydratase: MU9_2233.
Step 4: (Z)-But-2-ene-1,2,3-tricarboxylate <=> (2S,3R)-3-Hydroxybutane-1,2,3-tricarboxylate. (2S,3R)-3-Hydroxybutane-1,2,3-tricarboxylate <=> (Z)-But-2-ene-1,2,3-tricarboxylate + H2O (R04425, EC 4.2.1.99). Catalysed by aconitate hydratase 2 / 2-methylisocitrate dehydratase: MU9_3034; aconitate hydratase A / 2-methylisocitrate dehydratase: MU9_2267.
Step 5: (2S,3R)-3-Hydroxybutane-1,2,3-tricarboxylate <=> Succinate. (2S,3R)-3-Hydroxybutane-1,2,3-tricarboxylate <=> Pyruvate + Succinate (R00409, EC 4.1.3.30). Catalysed by methylisocitrate lyase: MU9_2231.
Step 6: Succinate <=> Fumarate. Reaction R02164 (MU9_1384, MU9_1385, MU9_1382, MU9_1383, MU9_3427, MU9_3428, MU9_3429, MU9_3430), as in step 8 of module M00009.
Step 7: Fumarate <=> (S)-Malate. Reaction R01082 (MU9_991, MU9_2245), as in step 9 of module M00009.
Step 8: (S)-Malate <=> Oxaloacetate. Reaction R00342 (MU9_191), as in step 10 of module M00009.

## Tryptophan biosynthesis, chorismate => tryptophan (module M00023, complete in this genome)
Step 1: Chorismate <=> Anthranilate. Chorismate + Ammonia <=> Anthranilate + Pyruvate + H2O (R00985, EC 4.1.3.27). Catalysed by anthranilate synthase component I: MU9_2278; anthranilate synthase component II: MU9_2279. Alternatively: Chorismate + L-Glutamine <=> Anthranilate + Pyruvate + L-Glutamate (R00986, EC 4.1.3.27). Catalysed by anthranilate synthase component I: MU9_2278; anthranilate synthase component II: MU9_2279.
Step 2: Anthranilate <=> N-(5-Phospho-D-ribosyl)anthranilate. N-(5-Phospho-D-ribosyl)anthranilate + Diphosphate <=> Anthranilate + 5-Phospho-alpha-D-ribose 1-diphosphate (R01073, EC 2.4.2.18). Catalysed by anthranilate phosphoribosyltransferase: MU9_2280.
Step 3: N-(5-Phospho-D-ribosyl)anthranilate <=> 1-(2-Carboxyphenylamino)-1-deoxy-D-ribulose 5-phosphate (R03509, EC 5.3.1.24). Catalysed by indole-3-glycerol phosphate synthase / phosphoribosylanthranilate isomerase: MU9_2281.
Step 4: 1-(2-Carboxyphenylamino)-1-deoxy-D-ribulose 5-phosphate <=> Indoleglycerol phosphate. 1-(2-Carboxyphenylamino)-1-deoxy-D-ribulose 5-phosphate <=> Indoleglycerol phosphate + CO2 + H2O (R03508, EC 4.1.1.48). Catalysed by indole-3-glycerol phosphate synthase / phosphoribosylanthranilate isomerase: MU9_2281.
Step 5: Indoleglycerol phosphate <=> L-Tryptophan. L-Serine + Indoleglycerol phosphate <=> L-Tryptophan + D-Glyceraldehyde 3-phosphate + H2O (R02722, EC 4.2.1.20). Catalysed by tryptophan synthase alpha chain: MU9_2283; tryptophan synthase beta chain: MU9_2282.

## De novo pyrimidine biosynthesis, glutamine (+ PRPP) => UMP (module M00051, complete in this genome)
Step 1: L-Glutamine <=> Carbamoyl phosphate. 2 ATP + L-Glutamine + HCO3- + H2O <=> 2 ADP + Orthophosphate + L-Glutamate + Carbamoyl phosphate (R00575, EC 6.3.5.5). Catalysed by carbamoyl-phosphate synthase large subunit: MU9_857; carbamoyl-phosphate synthase small subunit: MU9_856.
Step 2: Carbamoyl phosphate <=> N-Carbamoyl-L-aspartate. Carbamoyl phosphate + L-Aspartate <=> Orthophosphate + N-Carbamoyl-L-aspartate (R01397, EC 2.1.3.2). Catalysed by aspartate carbamoyltransferase catalytic subunit: MU9_148; aspartate carbamoyltransferase regulatory subunit: MU9_149.
Step 3: N-Carbamoyl-L-aspartate <=> (S)-Dihydroorotate. (S)-Dihydroorotate + H2O <=> N-Carbamoyl-L-aspartate (R01993, EC 3.5.2.3). Catalysed by dihydroorotase: MU9_1748.
Step 4: (S)-Dihydroorotate <=> Orotate. (S)-Dihydroorotate + Quinone <=> Orotate + Hydroquinone (R01868, EC 1.3.5.2). Catalysed by dihydroorotate dehydrogenase: MU9_1557.
Step 5: Orotate + 5-Phospho-alpha-D-ribose 1-diphosphate <=> Orotidine 5'-phosphate. Orotidine 5'-phosphate + Diphosphate <=> Orotate + 5-Phospho-alpha-D-ribose 1-diphosphate (R01870, EC 2.4.2.10). Catalysed by orotate phosphoribosyltransferase: MU9_527.
Step 6: Orotidine 5'-phosphate <=> UMP. Orotidine 5'-phosphate <=> UMP + CO2 (R00965, EC 4.1.1.23). Catalysed by orotidine-5'-phosphate decarboxylase: MU9_2262.

## Und-P-alpha-L-Ara4N biosynthesis, UDP-Glc => UDP-L-Ara4FN => Und-P-alpha-L-Ara4N (module M00761, complete in this genome)
Step 1: UDP-glucose <=> UDP-glucuronate. UDP-glucose + H2O + 2 NAD+ <=> UDP-glucuronate + 2 NADH + 2 H+ (R00286, EC 1.1.1.22). Catalysed by UDPglucose 6-dehydrogenase: MU9_2319.
Step 2: UDP-glucuronate <=> UDP-L-Ara4O. UDP-glucuronate + NAD+ <=> UDP-L-Ara4O + CO2 + NADH + H+ (R07658, EC 1.1.1.305). Catalysed by UDP-4-amino-4-deoxy-L-arabinose formyltransferase / UDP-glucuronic acid dehydrogenase (UDP-4-keto-hexauronic acid decarboxylating): MU9_2436.
Step 3: UDP-L-Ara4O <=> UDP-L-Ara4N. UDP-L-Ara4O + L-Glutamate <=> UDP-L-Ara4N + 2-Oxoglutarate (R07659, EC 2.6.1.87). Catalysed by UDP-4-amino-4-deoxy-L-arabinose-oxoglutarate aminotransferase: MU9_2438.
Step 4: UDP-L-Ara4N <=> UDP-L-Ara4FN. 10-Formyltetrahydrofolate + UDP-L-Ara4N <=> Tetrahydrofolate + UDP-L-Ara4FN (R07660, EC 2.1.2.13). Catalysed by UDP-4-amino-4-deoxy-L-arabinose formyltransferase / UDP-glucuronic acid dehydrogenase (UDP-4-keto-hexauronic acid decarboxylating): MU9_2436.
Step 5: UDP-L-Ara4FN <=> Undecaprenyl phosphate alpha-L-Ara4FN. UDP-L-Ara4FN + di-trans,poly-cis-Undecaprenyl phosphate <=> Undecaprenyl phosphate alpha-L-Ara4FN + UDP (R07661, EC 2.4.2.53). Catalysed by undecaprenyl-phosphate 4-deoxy-4-formamido-L-arabinose transferase: MU9_2437.
Step 6: Undecaprenyl phosphate alpha-L-Ara4FN <=> Undecaprenyl phosphate alpha-L-Ara4N. Undecaprenyl phosphate alpha-L-Ara4FN + H2O <=> Undecaprenyl phosphate alpha-L-Ara4N + Formate (R07662, EC 3.5.1.-). Catalysed by undecaprenyl phosphate-alpha-L-ara4FN deformylase: MU9_2435.

## Pyrimidine deoxyribonucleotide biosynthesis, UDP => dTTP (module M00938, complete in this genome)
Step 1: UDP <=> dUDP. Reaction R02018 (MU9_1326, MU9_1841, MU9_1325, MU9_1840), as in step 7 of module M00053.
Step 2: dUDP <=> dUTP. Reaction R02331 (MU9_1708), as in step 8 of module M00053.
Step 3: dUTP <=> dUMP. dUTP + H2O <=> dUMP + Diphosphate (R02100, EC 3.6.1.23). Catalysed by dUTP diphosphatase: MU9_529.
Step 4: dUMP <=> dTMP. dUMP + 5,10-Methylenetetrahydrofolate <=> Dihydrofolate + dTMP (R02101, EC 2.1.1.45). Catalysed by thymidylate synthase: MU9_903.
Step 5: dTMP <=> dTDP. ATP + dTMP <=> ADP + dTDP (R02094, EC 2.7.4.9). Catalysed by dTMP kinase: MU9_2723.
Step 6: dTDP <=> dTTP. ATP + dTDP <=> ADP + dTTP (R02093, EC 2.7.4.6). Catalysed by nucleoside-diphosphate kinase: MU9_1708.

## Adenine ribonucleotide degradation, AMP => Urate (module M00958, complete in this genome)
Step 1: AMP <=> IMP. Reaction R00181. No gene is listed for this step.
Step 2: IMP <=> Inosine. IMP + H2O <=> Inosine + Orthophosphate (R01126, EC 3.1.3.5). Catalysed by 5'/3'-nucleotidase: MU9_973; 5'-nucleotidase / UDP-sugar diphosphatase: MU9_3208.
Step 3: From the substrate of step 1: AMP <=> Adenosine. AMP + H2O <=> Adenosine + Orthophosphate (R00183, EC 3.1.3.5). Catalysed by 5'/3'-nucleotidase: MU9_973; 5'-nucleotidase / UDP-sugar diphosphatase: MU9_3208.
Step 4: Adenosine <=> Inosine. Adenosine + H2O <=> Inosine + Ammonia (R01560, EC 3.5.4.4). Catalysed by adenosine deaminase: MU9_2248; purine-nucleoside/S-methyl-5'-thioadenosine phosphorylase / adenosine deaminase: MU9_1309.
Step 5: Inosine <=> Hypoxanthine. Inosine + Orthophosphate <=> Hypoxanthine + alpha-D-Ribose 1-phosphate (R01863, EC 2.4.2.1). Catalysed by purine-nucleoside phosphorylase: MU9_1208; purine-nucleoside phosphorylase: MU9_2956, MU9_797; purine-nucleoside/S-methyl-5'-thioadenosine phosphorylase / adenosine deaminase: MU9_1309.
Step 6: Hypoxanthine <=> Xanthine. Hypoxanthine + NAD+ + H2O <=> Xanthine + NADH + H+ (R01768, EC 1.17.1.4). Catalysed by xanthine dehydrogenase molybdenum-binding subunit: MU9_1086; xanthine dehydrogenase FAD-binding subunit: MU9_1085; xanthine dehydrogenase iron-sulfur-binding subunit: MU9_1084.
Step 7: Xanthine <=> Urate. Xanthine + NAD+ + H2O <=> Urate + NADH + H+ (R02103, EC 1.17.1.4). Catalysed by xanthine dehydrogenase molybdenum-binding subunit: MU9_1086; xanthine dehydrogenase FAD-binding subunit: MU9_1085; xanthine dehydrogenase iron-sulfur-binding subunit: MU9_1084.

## Ornithine biosynthesis, glutamate => ornithine (module M00028, complete in this genome)
Step 1: L-Glutamate <=> N-Acetyl-L-glutamate. Acetyl-CoA + L-Glutamate <=> CoA + N-Acetyl-L-glutamate (R00259, EC 2.3.1.1). Catalysed by amino-acid N-acetyltransferase: MU9_912.
Step 2: N-Acetyl-L-glutamate <=> N-Acetyl-L-glutamate 5-phosphate. ATP + N-Acetyl-L-glutamate <=> ADP + N-Acetyl-L-glutamate 5-phosphate (R02649, EC 2.7.2.8). Catalysed by acetylglutamate kinase: MU9_599.
Step 3: N-Acetyl-L-glutamate 5-phosphate <=> N-Acetyl-L-glutamate 5-semialdehyde. N-Acetyl-L-glutamate 5-semialdehyde + Orthophosphate + NADP+ <=> N-Acetyl-L-glutamate 5-phosphate + NADPH + H+ (R03443, EC 1.2.1.38). Catalysed by N-acetyl-gamma-glutamyl-phosphate reductase: MU9_598.
Step 4: N-Acetyl-L-glutamate 5-semialdehyde <=> N-Acetylornithine. N-Acetylornithine + 2-Oxoglutarate <=> N-Acetyl-L-glutamate 5-semialdehyde + L-Glutamate (R02283, EC 2.6.1.11). Catalysed by acetylornithine/N-succinyldiaminopimelate aminotransferase: MU9_660.
Step 5: N-Acetylornithine <=> L-Ornithine. N-Acetylornithine + H2O <=> Acetate + L-Ornithine (R00669, EC 3.5.1.16). Catalysed by acetylornithine deacetylase: MU9_597.

## Guanine ribonucleotide biosynthesis, IMP => GDP,GTP (module M00050, complete in this genome)
Step 1: IMP <=> Xanthosine 5'-phosphate. IMP + NAD+ + H2O <=> Xanthosine 5'-phosphate + NADH + H+ (R01130, EC 1.1.1.205). Catalysed by IMP dehydrogenase: MU9_1920.
Step 2: Xanthosine 5'-phosphate <=> GMP. ATP + Xanthosine 5'-phosphate + Ammonia <=> AMP + Diphosphate + GMP (R01230, EC 6.3.5.2). Catalysed by GMP synthase (glutamine-hydrolysing): MU9_1921, MU9_2019. Alternatively: ATP + Xanthosine 5'-phosphate + L-Glutamine + H2O <=> AMP + Diphosphate + GMP + L-Glutamate (R01231, EC 6.3.5.2). Catalysed by GMP synthase (glutamine-hydrolysing): MU9_1921, MU9_2019.
Step 3: GMP <=> GDP. ATP + GMP <=> ADP + GDP (R00332, EC 2.7.4.8). Catalysed by guanylate kinase: MU9_624.
Step 4: GDP <=> GTP. ATP + GDP <=> ADP + GTP (R00330, EC 2.7.4.6). Catalysed by nucleoside-diphosphate kinase: MU9_1708.

## Pyrimidine ribonucleotide biosynthesis, UMP => UDP/UTP,CDP/CTP (module M00052, complete in this genome)
Step 1: UMP <=> UDP. ATP + UMP <=> ADP + UDP (R00158, EC 2.7.4.22). Catalysed by uridylate kinase: MU9_936.
